Glycerophospholipid metabolism in Listeria monocytogenes
Subsystem of Listeria_monocytogenes_SLCC_7179 (opencobra/cobratoolbox), a genome-scale metabolic model of Listeria monocytogenes. It holds 164 reactions and 19 genes.

reaction | equation | compartment | EC | gene rule | PMID
AIHPDCOATA: 14-methyl-hexa-decanoyl-ACP[acyl-carrier-protein] transferase | CoA + 14-methyl-hexa-decanoyl-ACP ⇌ acyl carrier protein + fa12coa,Anteiso-C17:0 CoA Anteisoheptadecanoyl-CoA | cytosol | - | 879090.7.peg.1785 | -
2MBCOATA: 2-methylbutanoyl-CoA[acyl-carrier-protein] transferase | 2-methylbutanoyl-CoA(4-) + acyl carrier protein ⇌ CoA + 2-methylbutanoyl-ACP,2-methylbutyryl-ACP | cytosol | - | 879090.7.peg.1785 | -
AIPDCOATA: 12-methyl-tetra-decanoyl-ACP[acyl-carrier-protein] transferase | CoA + 12-methyl-tetra-decanoyl-ACP ⇌ acyl carrier protein + fa4coa,Anteiso-C15:0 CoA Anteisopentadecanoyl-CoA | cytosol | - | 879090.7.peg.1785 | -
IBCOATA: 2-methylpropionyl-CoA[acyl-carrier-protein] transferase | acyl carrier protein + isobutyryl-CoA(4-) ⇌ CoA + 2-methylpropionyl-ACP,isobutyryl-ACP | cytosol | - | 879090.7.peg.1785 | -
IHDCOATA: 14-methyl-pentadecanoyl-ACP[acyl-carrier-protein] transferase | CoA + 14-methyl-pentadecanoyl-ACP ⇌ acyl carrier protein + fa6coa,Iso-C16:0 CoA Isohexadecanoyl-CoA | cytosol | - | 879090.7.peg.1785 | -
IHPDCOATA: 15-methyl-hexa-decanoyl-ACP[acyl-carrier-protein] transferase | CoA + 15-methyl-hexa-decanoyl-ACP ⇌ acyl carrier protein + fa11coa, Iso-C17:0 CoA Isoheptadecanoyl-CoA | cytosol | - | 879090.7.peg.1785 | -
IPDCOATA: 13-methyl-tetra-decanoyl-ACP[acyl-carrier-protein] transferase | CoA + 13-methyl-tetra-decanoyl-ACP ⇌ acyl carrier protein + fa3coa,Iso-C15:0 CoA Isopentadecanoyl-CoA | cytosol | - | 879090.7.peg.1785 | -
ITDCOATA: 12-methyl-tridecanoyl-ACP[acyl-carrier-protein] transferase | CoA + 12-methyl-tridecanoyl-ACP ⇌ acyl carrier protein + fa1coa,Iso-C14:0 CoA Isotetradecanoyl-CoA | cytosol | - | 879090.7.peg.1785 | -
IVCOATA: 3-methylbutanoyl-CoA[acyl-carrier-protein] transferase | acyl carrier protein + Isovaleryl-CoA ⇌ CoA + 3-methylbutanoyl-ACP,isovaleryl-ACP | cytosol | - | 879090.7.peg.1785 | -
PMTCOATA: hexadecanoyl-ACP[acyl-carrier-protein] transferase | CoA + Palmitoyl-ACP (n-C16:0ACP) ⇌ acyl carrier protein + Palmitoyl-CoA (n-C16:0CoA) | cytosol | - | 879090.7.peg.1785 | -
STCOATA: stearyl-ACP[acyl-carrier-protein] transferase | CoA + Octadecanoyl-ACP (n-C18:0ACP) ⇌ acyl carrier protein + Stearoyl-CoA (n-C18:0CoA) | cytosol | - | 879090.7.peg.1785 | -
TDCOATA: tetradecanoyl-ACP[acyl-carrier-protein] transferase | CoA + Myristoyl-ACP (n-C14:0ACP) ⇌ acyl carrier protein + Tetradecanoyl-CoA (n-C14:0CoA) | cytosol | - | 879090.7.peg.1785 | -
ACOAAGPAT140: myristoyl-1-acylglycerol-3-phosphate O-acyltransferase | Tetradecanoyl-CoA (n-C14:0CoA) + 1-tetradecanoyl-sn-glycerol 3-phosphate → CoA + 1,2-ditetradecanoyl-sn-glycerol 3-phosphate | cytosol | - | 879090.7.peg.1624 | -
DASYN140: CDP-diacylglycerol synthetase (n-C14:0) | H+ + 1,2-ditetradecanoyl-sn-glycerol 3-phosphate + CTP → Diphosphate + CDP-1,2-ditetradecanoylglycerol | cytosol | 2.7.7.41 | 879090.7.peg.1290 | -
PGSA140: Phosphatidylglycerol synthase (n-C14:0) | CDP-1,2-ditetradecanoylglycerol + Glycerol 3-phosphate → H+ + CMP + Phosphatidylglycerophosphate (ditetradecanoyl, n-C14:0) | cytosol | - | 879090.7.peg.1369 | -
PSSA140: Phosphatidylserine syntase (n-C14:0) | CDP-1,2-ditetradecanoylglycerol + L-serine → H+ + CMP + phosphatidylserine (ditetradecanoyl, n-C14:0) | cytosol | - | - | -
PSD140: Phosphatidylserine decarboxylase (n-C14:0) | H+ + phosphatidylserine (ditetradecanoyl, n-C14:0) → CO2 + phosphatidylethanolamine (ditetradecanoyl, n-C14:0) | cytosol | - | - | -
ACOAAGPAT180: stearoyl-1-acylglycerol-3-phosphate O-acyltransferase | Stearoyl-CoA (n-C18:0CoA) + 1-octadecanoyl-sn-glycerol 3-phosphate → CoA + 1,2-dioctadecanoyl-sn-glycerol 3-phosphate | cytosol | - | 879090.7.peg.1624 | -
DASYN180: CDP-diacylglycerol synthetase (n-C18:0) | H+ + 1,2-dioctadecanoyl-sn-glycerol 3-phosphate + CTP → Diphosphate + CDP-1,2-dioctadecanoylglycerol | cytosol | 2.7.7.41 | 879090.7.peg.1290 | -
PGSA180: Phosphatidylglycerol synthase (n-C18:0) | CDP-1,2-dioctadecanoylglycerol + Glycerol 3-phosphate → H+ + CMP + Phosphatidylglycerophosphate (dioctadecanoyl, n-C18:0) | cytosol | 2.7.8.5 | 879090.7.peg.1369 | -
PGPP180: phosphatidylglycerol phosphate phosphatase (n-C18:0) | H2O + Phosphatidylglycerophosphate (dioctadecanoyl, n-C18:0) → phosphate + Phosphatidylglycerol (dioctadecanoyl, n-C18:0) | cytosol | 3.1.3.27 | - | -
CLPNS180: stearoyl-cardiolipin synthase | 2 Phosphatidylglycerol (dioctadecanoyl, n-C18:0) ⇌ Glycerol + cardiolipin (tetraoctadecanoyl, n-C18:0) | cytosol | - | 879090.7.peg.2419 or 879090.7.peg.8 | -
CLPNS140: myristoyl-cardiolipin synthase | 2 Phosphatidylglycerol (ditetradecanoyl, n-C14:0) ⇌ Glycerol + cardiolipin (tetratetradecanoyl, n-C14:0) | cytosol | - | 879090.7.peg.2419 or 879090.7.peg.8 | -
CLPNS160: palmitoyl-cardiolipin synthase | 2 Phosphatidylglycerol (dihexadecanoyl, n-C16:0) ⇌ Glycerol + cardiolipin (tetrahexadecanoyl, n-C16:0) | cytosol | - | 879090.7.peg.2419 or 879090.7.peg.8 | -
CLPNSAI15: anteisopentadecanoyl-cardiolipin synthase | 2 Phosphatidylglycerol (12-methyl-tetradecanoyl, anteiso-C15) ⇌ Glycerol + cardiolipin (12-methyl-tetradecanoyl, anteiso-C15) | cytosol | - | 879090.7.peg.2419 or 879090.7.peg.8 | -
CLPNSAI17: anteisoheptadecanoyl-cardiolipin synthase | 2 Phosphatidylglycerol (14-methyl-hexadecanoyl, anteiso-C17) ⇌ Glycerol + cardiolipin (14-methyl-hexadecanoyl, anteiso-C17) | cytosol | - | 879090.7.peg.2419 or 879090.7.peg.8 | -
CLPNSI14: isotetradecanoyl-cardiolipin synthase | 2 Phosphatidylglycerol (12-methyltridecanoyl, iso-C14) ⇌ Glycerol + cardiolipin (12-methyl-tridecanoyl, iso-C14) | cytosol | - | 879090.7.peg.2419 or 879090.7.peg.8 | -
CLPNSI15: isopentadecanoyl-cardiolipin synthase | 2 Phosphatidylglycerol (13-methyltetradecanoyl, iso-C15) ⇌ Glycerol + cardiolipin (13-methyl-tetradecanoyl, iso-C15) | cytosol | - | 879090.7.peg.2419 or 879090.7.peg.8 | -
CLPNSI16: isohexadecanoyl-cardiolipin synthase | 2 Phosphatidylglycerol (14-methylpentadecanoyl, iso-C16) ⇌ Glycerol + cardiolipin (14-methyl-pentadecanoyl, iso-C16) | cytosol | - | 879090.7.peg.2419 or 879090.7.peg.8 | -
CLPNSI17: isoheptadecanoyl-cardiolipin synthase | 2 Phosphatidylglycerol (15-methyl-hexadecanoyl, iso-C17) ⇌ Glycerol + cardiolipin (15-methyl-hexadecanoyl, iso-C17) | cytosol | - | 879090.7.peg.2419 or 879090.7.peg.8 | -
GLYCDx: Glycerol dehydrogenase | NAD+ + Glycerol → H+ + NADH + glycerone | cytosol | 1.1.1.6 | 879090.7.peg.1712 | -
GLYK: glycerol kinase | ATP + Glycerol → H+ + ADP + Glycerol 3-phosphate | cytosol | 2.7.1.30 | 879090.7.peg.1515 | -
G3PAT120: glycerol-3-phosphate acyltransferase (C12:0) | Dodecanoyl-ACP (n-C12:0ACP) + Glycerol 3-phosphate → acyl carrier protein + 1-acyl-sn-glycerol 3-phosphate(2-) | cytosol | 2.3.1.15 | 879090.7.peg.1257 and (879090.7.peg.1787 or 879090.7.peg.1786) | -
AGPAT120: 1-tetradecanoyl-sn-glycerol 3-phosphate O-acyltransferase (n-C12:0) | Dodecanoyl-ACP (n-C12:0ACP) + 1-acyl-sn-glycerol 3-phosphate(2-) → acyl carrier protein + 1,2-didodecanoyl-sn-glycerol 3-phosphate | cytosol | 2.3.1.51 | 879090.7.peg.1624 | -
DASYN120: CDP-diacylglycerol synthetase (n-C12:0) | H+ + CTP + 1,2-didodecanoyl-sn-glycerol 3-phosphate → Diphosphate + CDP-1,2-didodecanoylglycerol | cytosol | 2.7.7.41 | 879090.7.peg.1290 | -
PGSA120: Phosphatidylglycerol synthase (n-C12:0) | CDP-1,2-didodecanoylglycerol + Glycerol 3-phosphate → H+ + CMP + Phosphatidylglycerophosphate (didodecanoyl, n-C12:0) | cytosol | 2.7.8.5 | 879090.7.peg.1369 | -
PSSA120: Phosphatidylserine syntase (n-C12:0) | CDP-1,2-didodecanoylglycerol + L-serine → H+ + CMP + phosphatidylserine (didodecanoyl, n-C12:0) | cytosol | 2.7.8.8 | - | -
PSD120: Phosphatidylserine decarboxylase (n-C12:0) | H+ + phosphatidylserine (didodecanoyl, n-C12:0) → CO2 + phosphatidylethanolamine (didodecanoyl, n-C12:0) | cytosol | 4.1.1.65 | - | -
LPLIPAL1A120: Lysophospholipase L1 (2-acylglycerophosphotidate, n-C12:0) | H2O + 1-acyl-sn-glycerol 3-phosphate(2-) → H+ + laurate + Glycerol 3-phosphate | cytosol | - | 879090.7.peg.1232 | -
G3PAT140: glycerol-3-phosphate acyltransferase (C14:0) | Myristoyl-ACP (n-C14:0ACP) + Glycerol 3-phosphate → acyl carrier protein + 1-tetradecanoyl-sn-glycerol 3-phosphate | cytosol | 2.3.1.15 | 879090.7.peg.1257 and (879090.7.peg.1787 or 879090.7.peg.1786) | -
AGPAT140: 1-tetradecanoyl-sn-glycerol 3-phosphate O-acyltransferase (n-C14:0) | Myristoyl-ACP (n-C14:0ACP) + 1-tetradecanoyl-sn-glycerol 3-phosphate → acyl carrier protein + 1,2-ditetradecanoyl-sn-glycerol 3-phosphate | cytosol | 2.3.1.51 | 879090.7.peg.1624 | -
LPLIPAL1A140: Lysophospholipase L1 (2-acylglycerophosphotidate, n-C14:0) | H2O + 1-tetradecanoyl-sn-glycerol 3-phosphate → H+ + tetradecanoate (n-C14:0) + Glycerol 3-phosphate | cytosol | - | 879090.7.peg.1232 | -
G3PAT141: glycerol-3-phosphate acyltransferase (C14:1) | cis-tetradec-7-enoyl-[acyl-carrier protein] (n-C14:1) + Glycerol 3-phosphate → acyl carrier protein + 1-tetradec-7-enoyl-sn-glycerol 3-phosphate | cytosol | 2.3.1.15 | 879090.7.peg.1257 and (879090.7.peg.1787 or 879090.7.peg.1786) | -
AGPAT141: 1-tetradec-7-enoyl-sn-glycerol 3-phosphate O-acyltransferase (n-C14:1) | 1-tetradec-7-enoyl-sn-glycerol 3-phosphate + cis-tetradec-7-enoyl-[acyl-carrier protein] (n-C14:1) → acyl carrier protein + 1,2-ditetradec-7-enoyl-sn-glycerol 3-phosphate | cytosol | 2.3.1.51 | 879090.7.peg.1624 | -
DASYN141: CDP-diacylglycerol synthetase (n-C14:1) | H+ + CTP + 1,2-ditetradec-7-enoyl-sn-glycerol 3-phosphate → Diphosphate + CDP-1,2-ditetradec-7-enoylglycerol | cytosol | 2.7.7.41 | 879090.7.peg.1290 | -
PGSA141: Phosphatidylglycerol synthase (n-C14:1) | CDP-1,2-ditetradec-7-enoylglycerol + Glycerol 3-phosphate → H+ + CMP + Phosphatidylglycerophosphate (ditetradec-7-enoyl, n-C14:1) | cytosol | - | 879090.7.peg.1369 | -
LPLIPAL1A141: Lysophospholipase L1 (2-acylglycerophosphotidate, n-C14:1) | H2O + 1-tetradec-7-enoyl-sn-glycerol 3-phosphate → H+ + Glycerol 3-phosphate + tetradecenoate (n-C14:1) | cytosol | - | 879090.7.peg.1232 | -
G3PAT160: glycerol-3-phosphate acyltransferase (C16:0) | Palmitoyl-ACP (n-C16:0ACP) + Glycerol 3-phosphate → acyl carrier protein + 1-hexadecanoyl-sn-glycerol 3-phosphate | cytosol | 2.3.1.15 | 879090.7.peg.1257 and (879090.7.peg.1787 or 879090.7.peg.1786) | -
ACOAAGPAT160: palmitoyl-1-acylglycerol-3-phosphate O-acyltransferase | Palmitoyl-CoA (n-C16:0CoA) + 1-hexadecanoyl-sn-glycerol 3-phosphate → CoA + 1,2-dihexadecanoyl-sn-glycerol 3-phosphate | cytosol | - | 879090.7.peg.1624 | -
DASYN160: CDP-diacylglycerol synthetase (n-C16:0) | H+ + 1,2-dihexadecanoyl-sn-glycerol 3-phosphate + CTP → Diphosphate + CDP-1,2-dihexadecanoylglycerol | cytosol | 2.7.7.41 | 879090.7.peg.1290 | -
PGSA160: Phosphatidylglycerol synthase (n-C16:0) | CDP-1,2-dihexadecanoylglycerol + Glycerol 3-phosphate → H+ + CMP + Phosphatidylglycerophosphate (dihexadecanoyl, n-C16:0) | cytosol | 2.7.8.5 | 879090.7.peg.1369 | -
PSSA160: Phosphatidylserine syntase (n-C16:0) | CDP-1,2-dihexadecanoylglycerol + L-serine → H+ + CMP + phosphatidylserine (dihexadecanoyl, n-C16:0) | cytosol | 2.7.8.8 | - | -
PSD160: Phosphatidylserine decarboxylase (n-C16:0) | H+ + phosphatidylserine (dihexadecanoyl, n-C16:0) → CO2 + phosphatidylethanolamine (dihexadecanoyl, n-C16:0) | cytosol | 4.1.1.65 | - | -
AGPAT160: 1-hexadecanoyl-sn-glycerol 3-phosphate O-acyltransferase (n-C16:0) | Palmitoyl-ACP (n-C16:0ACP) + 1-hexadecanoyl-sn-glycerol 3-phosphate → acyl carrier protein + 1,2-dihexadecanoyl-sn-glycerol 3-phosphate | cytosol | 2.3.1.51 | 879090.7.peg.1624 | -
LPLIPAL1A160: Lysophospholipase L1 (2-acylglycerophosphotidate, n-C16:0) | H2O + 1-hexadecanoyl-sn-glycerol 3-phosphate → H+ + Hexadecanoate (n-C16:0) + Glycerol 3-phosphate | cytosol | - | 879090.7.peg.1232 | -
G3PAT161: glycerol-3-phosphate acyltransferase (C16:1) | cis-hexadec-9-enoyl-[acyl-carrier protein] (n-C16:1) + Glycerol 3-phosphate → acyl carrier protein + 1-hexadec-9-enoyl-sn-glycerol 3-phosphate | cytosol | 2.3.1.15 | 879090.7.peg.1257 and (879090.7.peg.1787 or 879090.7.peg.1786) | -
AGPAT161: 1-hexadec-7-enoyl-sn-glycerol 3-phosphate O-acyltransferase (n-C16:1) | 1-hexadec-9-enoyl-sn-glycerol 3-phosphate + cis-hexadec-9-enoyl-[acyl-carrier protein] (n-C16:1) → acyl carrier protein + 1,2-dihexadec-9-enoyl-sn-glycerol 3-phosphate | cytosol | 2.3.1.51 | 879090.7.peg.1624 | -
DASYN161: CDP-diacylglycerol synthetase (n-C16:1) | H+ + CTP + 1,2-dihexadec-9-enoyl-sn-glycerol 3-phosphate → Diphosphate + CDP-1,2-dihexadec-9-enoylglycerol | cytosol | 2.7.7.41 | 879090.7.peg.1290 | -
PGSA161: Phosphatidylglycerol synthase (n-C16:1) | CDP-1,2-dihexadec-9-enoylglycerol + Glycerol 3-phosphate → H+ + CMP + Phosphatidylglycerophosphate (dihexadec-9-enoyl, n-C16:1) | cytosol | 2.7.8.5 | 879090.7.peg.1369 | -
LPLIPAL1A161: Lysophospholipase L1 (2-acylglycerophosphotidate, n-C16:1) | H2O + 1-hexadec-9-enoyl-sn-glycerol 3-phosphate → H+ + Hexadecenoate (n-C16:1) + Glycerol 3-phosphate | cytosol | - | 879090.7.peg.1232 | -
G3PAT180: glycerol-3-phosphate acyltransferase (C18:0) | Octadecanoyl-ACP (n-C18:0ACP) + Glycerol 3-phosphate → acyl carrier protein + 1-octadecanoyl-sn-glycerol 3-phosphate | cytosol | 2.3.1.15 | 879090.7.peg.1257 and (879090.7.peg.1787 or 879090.7.peg.1786) | -
AGPAT180: 1-octadecanoyl-sn-glycerol 3-phosphate O-acyltransferase (n-C18:0) | 1-octadecanoyl-sn-glycerol 3-phosphate + Octadecanoyl-ACP (n-C18:0ACP) → acyl carrier protein + 1,2-dioctadecanoyl-sn-glycerol 3-phosphate | cytosol | 2.3.1.51 | 879090.7.peg.1624 | -
PAPA180: Phosphatidate phosphatase (n-C18:0) | H2O + 1,2-dioctadecanoyl-sn-glycerol 3-phosphate → 1,2-Diacyl-sn-glycerol (dioctadecanoyl, n-C18:0) + phosphate | cytosol | - | - | -
DAGK180: diacylglycerol kinase (n-C18:0) | 1,2-Diacyl-sn-glycerol (dioctadecanoyl, n-C18:0) + ATP → H+ + ADP + 1,2-dioctadecanoyl-sn-glycerol 3-phosphate | cytosol | - | 879090.7.peg.1438 | -
LPLIPAL1A180: Lysophospholipase L1 (2-acylglycerophosphotidate, n-C18:0) | H2O + 1-octadecanoyl-sn-glycerol 3-phosphate → H+ + octadecanoate (n-C18:0) + Glycerol 3-phosphate | cytosol | - | 879090.7.peg.1232 | -
G3PAT181: glycerol-3-phosphate acyltransferase (C18:1) | cis-octadec-11-enoyl-[acyl-carrier protein] (n-C18:1) + Glycerol 3-phosphate → acyl carrier protein + 1-octadec-11-enoyl-sn-glycerol 3-phosphate | cytosol | 2.3.1.15 | 879090.7.peg.1257 and (879090.7.peg.1787 or 879090.7.peg.1786) | -
AGPAT181: 1-octadec-7-enoyl-sn-glycerol 3-phosphate O-acyltransferase (n-C18:1) | 1-octadec-11-enoyl-sn-glycerol 3-phosphate + cis-octadec-11-enoyl-[acyl-carrier protein] (n-C18:1) → acyl carrier protein + 1,2-dioctadec-11-enoyl-sn-glycerol 3-phosphate | cytosol | 2.3.1.51 | 879090.7.peg.1624 | -
DASYN181: CDP-diacylglycerol synthetase (n-C18:1) | H+ + CTP + 1,2-dioctadec-11-enoyl-sn-glycerol 3-phosphate → Diphosphate + CDP-1,2-dioctadec-11-enoylglycerol | cytosol | 2.7.7.41 | 879090.7.peg.1290 | -
PGSA181: Phosphatidylglycerol synthase (n-C18:1) | CDP-1,2-dioctadec-11-enoylglycerol + Glycerol 3-phosphate → H+ + CMP + Phosphatidylglycerophosphate (dioctadec-11-enoyl, n-C18:1) | cytosol | 2.7.8.5 | 879090.7.peg.1369 | -
LPLIPAL1A181: Lysophospholipase L1 (2-acylglycerophosphotidate, n-C18:1) | H2O + 1-octadec-11-enoyl-sn-glycerol 3-phosphate → H+ + octadecenoate (n-C18:1) + Glycerol 3-phosphate | cytosol | - | 879090.7.peg.1232 | -
G3PATAI15: anteisopentadecanoyl-glycerol-3-phosphate O-acyltransferase | H+ + fa4coa,Anteiso-C15:0 CoA Anteisopentadecanoyl-CoA + Glycerol 3-phosphate → CoA + 1-anteisopentadecanoyl-sn-glycerol 3-phosphate (12-methyl-tetradecanoyl, anteiso-C15) | cytosol | - | 879090.7.peg.1257 and (879090.7.peg.1787 or 879090.7.peg.1786) | -
ACOAAGPATAI15: anteisopentadecanoyl-1-acylglycerol-3-phosphate O-acyltransferase | 1-anteisopentadecanoyl-sn-glycerol 3-phosphate (12-methyl-tetradecanoyl, anteiso-C15) + fa4coa,Anteiso-C15:0 CoA Anteisopentadecanoyl-CoA → H+ + CoA + 1,2-dianteisopentadecanoyl-sn-glycerol 3-phosphate (12-methyl-tetradecanoyl, anteiso-C15) | cytosol | - | 879090.7.peg.1624 | -
DASYNAI15: anteisopentadecanoyl-phosphatidate cytidylyltransferase | H+ + 1,2-dianteisopentadecanoyl-sn-glycerol 3-phosphate (12-methyl-tetradecanoyl, anteiso-C15) + CTP → Diphosphate + CDP-1,2-dianteisopentadecanoylglycerol (12-methyl-tetradecanoyl, anteiso-C15) | cytosol | - | 879090.7.peg.1290 | -
PGSAAI15: anteisopentadecanoyl-CDPdiacylglycerolsn-glycerol-3-phosphate 3-phosphatidyltransferase | CDP-1,2-dianteisopentadecanoylglycerol (12-methyl-tetradecanoyl, anteiso-C15) + Glycerol 3-phosphate → H+ + CMP + Phosphatidylglycerophosphate (12-methyl-tetradecanoyl, anteiso-C15) | cytosol | - | 879090.7.peg.1369 | -
G3PATAI17: anteisoheptadecanoyl-glycerol-3-phosphate O-acyltransferase | fa12coa,Anteiso-C17:0 CoA Anteisoheptadecanoyl-CoA + Glycerol 3-phosphate → CoA + 1-anteisoheptadecanoyl-sn-glycerol 3-phosphate (14-methyl-hexadecanoyl, anteiso-C17) | cytosol | - | 879090.7.peg.1257 and (879090.7.peg.1787 or 879090.7.peg.1786) | -
ACOAAGPATAI17: anteisoheptadecanoyl-1-acylglycerol-3-phosphate O-acyltransferase | 1-anteisoheptadecanoyl-sn-glycerol 3-phosphate (14-methyl-hexadecanoyl, anteiso-C17) + fa12coa,Anteiso-C17:0 CoA Anteisoheptadecanoyl-CoA → CoA + 1,2-dianteisoheptadecanoyl-sn-glycerol 3-phosphate (14-methyl-hexadecanoyl, anteiso-C17) | cytosol | - | 879090.7.peg.1624 | -
DASYNAI17: anteisoheptadecanoyl-phosphatidate cytidylyltransferase | H+ + 1,2-dianteisoheptadecanoyl-sn-glycerol 3-phosphate (14-methyl-hexadecanoyl, anteiso-C17) + CTP → Diphosphate + CDP-1,2-dianteisoheptadecanoylglycerol (14-methyl-hexadecanoyl, anteiso-C17) | cytosol | - | 879090.7.peg.1290 | -
PGSAAI17: anteisoheptadecanoyl-CDPdiacylglycerolsn-glycerol-3-phosphate 3-phosphatidyltransferase | CDP-1,2-dianteisoheptadecanoylglycerol (14-methyl-hexadecanoyl, anteiso-C17) + Glycerol 3-phosphate → H+ + CMP + Phosphatidylglycerophosphate (14-methyl-hexadecanoyl, anteiso-C17) | cytosol | - | 879090.7.peg.1369 | -
PGPPAI17: anteisoheptadecanoyl-Phosphatidylglycerophosphate phosphohydrolase | H2O + Phosphatidylglycerophosphate (14-methyl-hexadecanoyl, anteiso-C17) → phosphate + Phosphatidylglycerol (14-methyl-hexadecanoyl, anteiso-C17) | cytosol | - | - | -
PSSAAI17: anteisoheptadecanoyl-CDPdiacylglycerol-serine O-phosphatidyltransferase | CDP-1,2-dianteisoheptadecanoylglycerol (14-methyl-hexadecanoyl, anteiso-C17) + L-serine → H+ + CMP + Phosphatidylserine (14-methyl-hexadecanoyl, anteiso-C17) | cytosol | - | - | -
PSDAI17: anteisoheptadecanoyl-phosphatidylserine decarboxylase | H+ + Phosphatidylserine (14-methyl-hexadecanoyl, anteiso-C17) → CO2 + Phosphatidylethanolamine (14-methyl-hexadecanoyl, anteiso-C17) | cytosol | - | - | -
PAAI17P: anteisoheptadecanoyl-phosphatidic acid phosphatase | H2O + 1,2-dianteisoheptadecanoyl-sn-glycerol 3-phosphate (14-methyl-hexadecanoyl, anteiso-C17) → phosphate + 1,2-Dianteisoheptadecanoyl-sn-glycerol | cytosol | - | - | -
AIHDUDPMG: anteisoheptadecanoyl-UDP-glucosyltransferase (monoglucosyl) | UDPglucose + 1,2-Dianteisoheptadecanoyl-sn-glycerol ⇌ H+ + UDP + Monoglucosyl-1,2 dianteisoheptadecanoylglycerol | cytosol | - | - | -
AIHDUPDG: anteisoheptadecanoyl-UDP-glucosyltransferase (diglucosyl) | UDPglucose + Monoglucosyl-1,2 dianteisoheptadecanoylglycerol ⇌ H+ + UDP + Diglucosyl-1,2 dianteisoheptadecanoylglycerol | cytosol | - | - | -
IAHDGK: anteisoheptadecanoyl-Diacylglycerol kinase | ATP + 1,2-Dianteisoheptadecanoyl-sn-glycerol → H+ + ADP + 1,2-dianteisoheptadecanoyl-sn-glycerol 3-phosphate (14-methyl-hexadecanoyl, anteiso-C17) | cytosol | - | 879090.7.peg.1438 | -
G3PATI14: isotetradecanoyl-glycerol-3-phosphate O-acyltransferase | H+ + fa1coa,Iso-C14:0 CoA Isotetradecanoyl-CoA + Glycerol 3-phosphate → CoA + 1-isotetradecanoyl-sn-glycerol 3-phosphate (12-methyl-tridecanoyl, iso-C14) | cytosol | - | 879090.7.peg.1257 and (879090.7.peg.1787 or 879090.7.peg.1786) | -
ACOAAGPATI14: isotetradecanoyl-1-acylglycerol-3-phosphate O-acyltransferase | fa1coa,Iso-C14:0 CoA Isotetradecanoyl-CoA + 1-isotetradecanoyl-sn-glycerol 3-phosphate (12-methyl-tridecanoyl, iso-C14) → H+ + CoA + 1,2-diisotetradecanoyl-sn-glycerol 3-phosphate (12-methyl-tridecanoyl, iso-C14) | cytosol | - | 879090.7.peg.1624 | -
DASYNI14: isotetradecanoyl-phosphatidate cytidylyltransferase | H+ + 1,2-diisotetradecanoyl-sn-glycerol 3-phosphate (12-methyl-tridecanoyl, iso-C14) + CTP → Diphosphate + CDP-1,2-diisotetradecanoylglycerol (12-methyl-tridecanoyl, iso-C14) | cytosol | - | 879090.7.peg.1290 | -
PGSAI14: isotetradecanoyl-CDPdiacylglycerolsn-glycerol-3-phosphate 3-phosphatidyltransferase | CDP-1,2-diisotetradecanoylglycerol (12-methyl-tridecanoyl, iso-C14) + Glycerol 3-phosphate → H+ + CMP + Phosphatidylglycerophosphate (12-methyltridecanoyl, iso-C14) | cytosol | - | 879090.7.peg.1369 | -
G3PATI15: isopentadecanoyl-glycerol-3-phosphate O-acyltransferase | H+ + fa3coa,Iso-C15:0 CoA Isopentadecanoyl-CoA + Glycerol 3-phosphate → CoA + 1-isopentadecanoyl-sn-glycerol 3-phosphate (13-methyl-tetradecanoyl, iso-C15) | cytosol | - | 879090.7.peg.1257 and (879090.7.peg.1787 or 879090.7.peg.1786) | -
ACOAAGPATI15: isopentadecanoyl-1-acylglycerol-3-phosphate O-acyltransferase | fa3coa,Iso-C15:0 CoA Isopentadecanoyl-CoA + 1-isopentadecanoyl-sn-glycerol 3-phosphate (13-methyl-tetradecanoyl, iso-C15) → H+ + CoA + 1,2-diisopentadecanoyl-sn-glycerol 3-phosphate (13-methyl-tetradecanoyl, iso-C15) | cytosol | - | 879090.7.peg.1624 | -
DASYNI15: isopentadecanoyl-phosphatidate cytidylyltransferase | H+ + 1,2-diisopentadecanoyl-sn-glycerol 3-phosphate (13-methyl-tetradecanoyl, iso-C15) + CTP → Diphosphate + CDP-1,2-diisopentadecanoylglycerol (13-methyl-tetradecanoyl, iso-C15) | cytosol | - | 879090.7.peg.1290 | -
PGSAI15: isopentadecanoyl-CDPdiacylglycerolsn-glycerol-3-phosphate 3-phosphatidyltransferase | CDP-1,2-diisopentadecanoylglycerol (13-methyl-tetradecanoyl, iso-C15) + Glycerol 3-phosphate → H+ + CMP + Phosphatidylglycerophosphate (13-methyltetradecanoyl, iso-C15) | cytosol | - | 879090.7.peg.1369 | -
G3PATI16: isohexadecanoyl-glycerol-3-phosphate O-acyltransferase | H+ + fa6coa,Iso-C16:0 CoA Isohexadecanoyl-CoA + Glycerol 3-phosphate → CoA + 1-isohexadecanoyl-sn-glycerol 3-phosphate (14-methyl-pentadecanoyl, iso-C16) | cytosol | - | 879090.7.peg.1257 and (879090.7.peg.1787 or 879090.7.peg.1786) | -
ACOAAGPATI16: isohexadecanoyl-1-acylglycerol-3-phosphate O-acyltransferase | fa6coa,Iso-C16:0 CoA Isohexadecanoyl-CoA + 1-isohexadecanoyl-sn-glycerol 3-phosphate (14-methyl-pentadecanoyl, iso-C16) → H+ + CoA + 1,2-diisohexadecanoyl-sn-glycerol 3-phosphate (14-methyl-pentadecanoyl, iso-C16) | cytosol | - | 879090.7.peg.1624 | -
DASYNI16: isohexadecanoyl-phosphatidate cytidylyltransferase | H+ + 1,2-diisohexadecanoyl-sn-glycerol 3-phosphate (14-methyl-pentadecanoyl, iso-C16) + CTP → Diphosphate + CDP-1,2-diisohexadecanoylglycerol (14-methyl-pentadecanoyl, iso-C16) | cytosol | - | 879090.7.peg.1290 | -
PGSAI16: isohexadecanoyl-CDPdiacylglycerolsn-glycerol-3-phosphate 3-phosphatidyltransferase | CDP-1,2-diisohexadecanoylglycerol (14-methyl-pentadecanoyl, iso-C16) + Glycerol 3-phosphate → H+ + CMP + Phosphatidylglycerophosphate (14-methylpentadecanoyl, iso-C16) | cytosol | - | 879090.7.peg.1369 | -
G3PATI17: isoheptadecanoyl-glycerol-3-phosphate O-acyltransferase | fa11coa, Iso-C17:0 CoA Isoheptadecanoyl-CoA + Glycerol 3-phosphate → CoA + 1-isoheptadecanoyl-sn-glycerol 3-phosphate (15-methyl-hexadecanoyl, iso-C17) | cytosol | - | 879090.7.peg.1257 and (879090.7.peg.1787 or 879090.7.peg.1786) | -
ACOAAGPATI17: isoheptadecanoyl-1-acylglycerol-3-phosphate O-acyltransferase | fa11coa, Iso-C17:0 CoA Isoheptadecanoyl-CoA + 1-isoheptadecanoyl-sn-glycerol 3-phosphate (15-methyl-hexadecanoyl, iso-C17) → CoA + 1,2-diisoheptadecanoyl-sn-glycerol 3-phosphate (15-methyl-hexadecanoyl, iso-C17) | cytosol | - | 879090.7.peg.1624 | -
DASYNI17: isoheptadecanoyl-phosphatidate cytidylyltransferase | H+ + 1,2-diisoheptadecanoyl-sn-glycerol 3-phosphate (15-methyl-hexadecanoyl, iso-C17) + CTP → Diphosphate + CDP-1,2-diisoheptadecanoylglycerol (15-methyl-hexadecanoyl, iso-C17) | cytosol | - | 879090.7.peg.1290 | -
PGSAI17: isoheptadecanoyl-CDPdiacylglycerolsn-glycerol-3-phosphate 3-phosphatidyltransferase | CDP-1,2-diisoheptadecanoylglycerol (15-methyl-hexadecanoyl, iso-C17) + Glycerol 3-phosphate → H+ + CMP + Phosphatidylglycerophosphate (15-methyl-hexadecanoyl, iso-C17) | cytosol | - | 879090.7.peg.1369 | -
PGPPI17: isoheptadecanoyl-Phosphatidylglycerophosphate phosphohydrolase | H2O + Phosphatidylglycerophosphate (15-methyl-hexadecanoyl, iso-C17) → phosphate + Phosphatidylglycerol (15-methyl-hexadecanoyl, iso-C17) | cytosol | - | - | -
PSSAI17: isoheptadecanoyl-CDPdiacylglycerol-serine O-phosphatidyltransferase | CDP-1,2-diisoheptadecanoylglycerol (15-methyl-hexadecanoyl, iso-C17) + L-serine → H+ + CMP + Phosphatidylserine (15-methyl-hexadecanoyl, iso-C17) | cytosol | - | - | -
PSDI17: isoheptadecanoyl-phosphatidylserine decarboxylase | H+ + Phosphatidylserine (15-methyl-hexadecanoyl, iso-C17) → CO2 + Phosphatidylethanolamine (15-methyl-hexadecanoyl, iso-C17) | cytosol | - | - | -
PAI17P: isoheptadecanoyl-phosphatidic acid phosphatase | H2O + 1,2-diisoheptadecanoyl-sn-glycerol 3-phosphate (15-methyl-hexadecanoyl, iso-C17) → phosphate + 1,2-Diisoheptadecanoyl-sn-glycerol | cytosol | - | - | -
IHDGK: isoheptadecanoyl-Diacylglycerol kinase | ATP + 1,2-Diisoheptadecanoyl-sn-glycerol → H+ + ADP + 1,2-diisoheptadecanoyl-sn-glycerol 3-phosphate (15-methyl-hexadecanoyl, iso-C17) | cytosol | - | 879090.7.peg.1438 | -
G3PCT: glycerol-3-phosphate cytidylyltransferase | H+ + CTP + Glycerol 3-phosphate → Diphosphate + CDPglycerol | cytosol | 2.7.7.39 | 879090.7.peg.1074 | -
G3PD1: glycerol-3-phosphate dehydrogenase (NAD) | NAD+ + Glycerol 3-phosphate ⇌ H+ + NADH + Dihydroxyacetone phosphate | cytosol | 1.1.1.8, 1.1.1.94 | 879090.7.peg.1913 | -
G3PD2: glycerol-3-phosphate dehydrogenase (NADP) | NADP+ + Glycerol 3-phosphate ⇌ H+ + NADPH + Dihydroxyacetone phosphate | cytosol | 1.1.1.94 | 879090.7.peg.1913 | -
G3PD8: glycerol 3 phosphate dehydrogenase FAD | FAD + Glycerol 3-phosphate ⇌ FADH2 + Dihydroxyacetone phosphate | cytosol | - | 879090.7.peg.1266 | -
G3PD5: glycerol-3-phosphate dehydrogenase (ubiquinone-8) | Ubiquinone-8 + Glycerol 3-phosphate → Ubiquinol-8 + Dihydroxyacetone phosphate | cytosol | - | 879090.7.peg.1266 | -
G3PD6: glycerol-3-phosphate dehydrogenase (menaquinone-8) | Menaquinone 8 + Glycerol 3-phosphate → Menaquinol 8 + Dihydroxyacetone phosphate | cytosol | - | 879090.7.peg.1266 | -
G3PD7: glycerol-3-phosphate dehydrogenase (demethylmenaquinone-8) | 2-Demethylmenaquinone 8 + Glycerol 3-phosphate → Dihydroxyacetone phosphate + 2-Demethylmenaquinol 8 | cytosol | 1.1.99.5 | 879090.7.peg.1266 | -
PSSA180: Phosphatidylserine syntase (n-C18:0) | CDP-1,2-dioctadecanoylglycerol + L-serine → H+ + CMP + phosphatidylserine (dioctadecanoyl, n-C18:0) | cytosol | 2.7.8.8 | - | -
PSD180: Phosphatidylserine decarboxylase (n-C18:0) | H+ + phosphatidylserine (dioctadecanoyl, n-C18:0) → CO2 + phosphatidylethanolamine (dioctadecanoyl, n-C18:0) | cytosol | 4.1.1.65 | - | -
APAT: apolipoprotein N acyl transferase | H2O + Acetyl-CoA + 2,3,4,5-Tetrahydrodipicolinate ⇌ CoA + N Acetyl L 2 amino 6 oxopimelate | cytosol | - | 879090.7.peg.997 | -
DAGK120: diacylglycerol kinase (n-C12:0) | ATP + 1,2-Diacyl-sn-glycerol (didodecanoyl, n-C12:0) → H+ + ADP + 1,2-didodecanoyl-sn-glycerol 3-phosphate | cytosol | - | 879090.7.peg.1438 | -
DAGK140: diacylglycerol kinase (n-C14:0) | ATP + 1,2-Diacyl-sn-glycerol (ditetradecanoyl, n-C14:0) → H+ + ADP + 1,2-ditetradecanoyl-sn-glycerol 3-phosphate | cytosol | - | 879090.7.peg.1438 | -
DAGK141: diacylglycerol kinase (n-C14:1) | ATP + 1,2-Diacyl-sn-glycerol (ditetradec-7-enoyl, n-C14:1) → H+ + ADP + 1,2-ditetradec-7-enoyl-sn-glycerol 3-phosphate | cytosol | - | 879090.7.peg.1438 | -
DAGK160: diacylglycerol kinase (n-C16:0) | ATP + 1,2-Diacyl-sn-glycerol (dihexadecanoyl, n-C16:0) → H+ + ADP + 1,2-dihexadecanoyl-sn-glycerol 3-phosphate | cytosol | 2.7.1.107 | 879090.7.peg.1438 | -
DAGK161: diacylglycerol kinase (n-C16:1) | ATP + 1,2-Diacyl-sn-glycerol (dihexadec-9-enoyl, n-C16:1) → H+ + ADP + 1,2-dihexadec-9-enoyl-sn-glycerol 3-phosphate | cytosol | - | 879090.7.peg.1438 | -
DAGK181: diacylglycerol kinase (n-C18:1) | ATP + 1,2-Diacyl-sn-glycerol (dioctadec-11-enoyl, n-C18:1) → H+ + ADP + 1,2-dioctadec-11-enoyl-sn-glycerol 3-phosphate | cytosol | - | 879090.7.peg.1438 | -
GPDDA1: Glycerophosphodiester phosphodiesterase (Glycerophosphocholine) | H2O + sn-Glycero-3-phosphocholine → H+ + Choline + Glycerol 3-phosphate | cytosol | 3.1.4.2, 3.1.4.46 | 879090.7.peg.594 or 879090.7.peg.1265 | -
IAPDGK: anteisopentadecanoyl-Diacylglycerol kinase | ATP + 1,2-Dianteisopentadecanoyl-sn-glycerol → H+ + ADP + 1,2-dianteisopentadecanoyl-sn-glycerol 3-phosphate (12-methyl-tetradecanoyl, anteiso-C15) | cytosol | - | 879090.7.peg.1438 | -
IHXDGK: isohexadecanoyl-Diacylglycerol kinase | ATP + 1,2-Diisohexadecanoyl-sn-glycerol → H+ + ADP + 1,2-diisohexadecanoyl-sn-glycerol 3-phosphate (14-methyl-pentadecanoyl, iso-C16) | cytosol | - | 879090.7.peg.1438 | -
IPDGK: isopentadecanoyl-Diacylglycerol kinase | ATP + 1,2-Diisopentadecanoyl-sn-glycerol → H+ + ADP + 1,2-diisopentadecanoyl-sn-glycerol 3-phosphate (13-methyl-tetradecanoyl, iso-C15) | cytosol | - | 879090.7.peg.1438 | -
ITDGK: isotetradecanoyl-Diacylglycerol kinase | ATP + 1,2-Diisotetradecanoyl-sn-glycerol → H+ + ADP + 1,2-diisotetradecanoyl-sn-glycerol 3-phosphate (12-methyl-tridecanoyl, iso-C14) | cytosol | - | 879090.7.peg.1438 | -
LPLIPAL1E120: Lysophospholipase L1 (2-acylglycerophosphoethanolamine, n-C12:0) | H2O + 1-Acyl-sn-glycero-3-phosphoethanolamine (n-C12:0) → H+ + laurate + sn-Glycero-3-phosphoethanolamine | cytosol | - | 879090.7.peg.1232 | -
GPDDA2: Glycerophosphodiester phosphodiesterase (Glycerophosphoethanolamine) | H2O + sn-Glycero-3-phosphoethanolamine → H+ + Ethanolamine + Glycerol 3-phosphate | cytosol | 3.1.4.2, 3.1.4.46 | 879090.7.peg.594 or 879090.7.peg.1265 | -
LPLIPAL1E140: Lysophospholipase L1 (2-acylglycerophosphoethanolamine, n-C14:0) | H2O + 1-Acyl-sn-glycero-3-phosphoethanolamine (n-C14:0) → H+ + tetradecanoate (n-C14:0) + sn-Glycero-3-phosphoethanolamine | cytosol | - | 879090.7.peg.1232 | -
LPLIPAL1E141: Lysophospholipase L1 (2-acylglycerophosphoethanolamine, n-C14:1) | H2O + 1-Acyl-sn-glycero-3-phosphoethanolamine (n-C14:1) → H+ + sn-Glycero-3-phosphoethanolamine + tetradecenoate (n-C14:1) | cytosol | - | 879090.7.peg.1232 | -
LPLIPAL1E160: Lysophospholipase L1 (2-acylglycerophosphoethanolamine, n-C16:0) | H2O + 1-Acyl-sn-glycero-3-phosphoethanolamine (n-C16:0) → H+ + Hexadecanoate (n-C16:0) + sn-Glycero-3-phosphoethanolamine | cytosol | - | 879090.7.peg.1232 | -
LPLIPAL1E161: Lysophospholipase L1 (2-acylglycerophosphoethanolamine, n-C16:1) | H2O + 1-Acyl-sn-glycero-3-phosphoethanolamine (n-C16:1) → H+ + Hexadecenoate (n-C16:1) + sn-Glycero-3-phosphoethanolamine | cytosol | - | 879090.7.peg.1232 | -
LPLIPAL1E180: Lysophospholipase L1 (2-acylglycerophosphoethanolamine, n-C18:0) | H2O + 1-Acyl-sn-glycero-3-phosphoethanolamine (n-C18:0) → H+ + octadecanoate (n-C18:0) + sn-Glycero-3-phosphoethanolamine | cytosol | - | 879090.7.peg.1232 | -
LPLIPAL1E181: Lysophospholipase L1 (2-acylglycerophosphoethanolamine, n-C18:1) | H2O + 1-Acyl-sn-glycero-3-phosphoethanolamine (n-C18:1) → H+ + octadecenoate (n-C18:1) + sn-Glycero-3-phosphoethanolamine | cytosol | - | 879090.7.peg.1232 | -
LPLIPAL1G120: Lysophospholipase L1 (2-acylglycerophosphoglycerol, n-C12:0) | H2O + 1-Acyl-sn-glycero-3-phosphoglycerol (n-C12:0) → H+ + laurate + Glycerophosphoglycerol | cytosol | - | 879090.7.peg.1232 | -
GPDDA4: Glycerophosphodiester phosphodiesterase (Glycerophosphoglycerol) | H2O + Glycerophosphoglycerol → H+ + Glycerol + Glycerol 3-phosphate | cytosol | 3.1.4.46 | 879090.7.peg.594 or 879090.7.peg.1265 | -
LPLIPAL1G140: Lysophospholipase L1 (2-acylglycerophosphoglycerol, n-C14:0) | H2O + 1-Acyl-sn-glycero-3-phosphoglycerol (n-C14:0) → H+ + tetradecanoate (n-C14:0) + Glycerophosphoglycerol | cytosol | - | 879090.7.peg.1232 | -
LPLIPAL1G141: Lysophospholipase L1 (2-acylglycerophosphoglycerol, n-C14:1) | H2O + 1-Acyl-sn-glycero-3-phosphoglycerol (n-C14:1) → H+ + Glycerophosphoglycerol + tetradecenoate (n-C14:1) | cytosol | - | 879090.7.peg.1232 | -
LPLIPAL1G160: Lysophospholipase L1 (2-acylglycerophosphoglycerol, n-C16:0) | H2O + 1-Acyl-sn-glycero-3-phosphoglycerol (n-C16:0) → H+ + Hexadecanoate (n-C16:0) + Glycerophosphoglycerol | cytosol | - | 879090.7.peg.1232 | -
LPLIPAL1G161: Lysophospholipase L1 (2-acylglycerophosphoglycerol, n-C16:1) | H2O + 1-Acyl-sn-glycero-3-phosphoglycerol (n-C16:1) → H+ + Hexadecenoate (n-C16:1) + Glycerophosphoglycerol | cytosol | - | 879090.7.peg.1232 | -
LPLIPAL1G180: Lysophospholipase L1 (2-acylglycerophosphoglycerol, n-C18:0) | H2O + 1-Acyl-sn-glycero-3-phosphoglycerol (n-C18:0) → H+ + octadecanoate (n-C18:0) + Glycerophosphoglycerol | cytosol | - | 879090.7.peg.1232 | -
LPLIPAL1G181: Lysophospholipase L1 (2-acylglycerophosphoglycerol, n-C18:1) | H2O + 1-Acyl-sn-glycero-3-phosphoglycerol (n-C18:1) → H+ + octadecenoate (n-C18:1) + Glycerophosphoglycerol | cytosol | - | 879090.7.peg.1232 | -
LPLIPAL2A120: Lysophospholipase L2 (2-acylglycerophosphotidate, n-C12:0) | H2O + 2-dodecanoyl-sn-glycerol 3-phosphate → 2 H+ + laurate + Glycerol 3-phosphate | cytosol | 3.1.1.5 | 879090.7.peg.1232 | -
LPLIPAL2A140: Lysophospholipase L2 (2-acylglycerophosphotidate, n-C14:0) | H2O + 2-tetradecanoyl-sn-glycerol 3-phosphate → 2 H+ + tetradecanoate (n-C14:0) + Glycerol 3-phosphate | cytosol | 3.1.1.5 | 879090.7.peg.1232 | -
LPLIPAL2A141: Lysophospholipase L2 (2-acylglycerophosphotidate, n-C14:1) | H2O + 2-tetradec-7-enoyl-sn-glycerol 3-phosphate → 2 H+ + Glycerol 3-phosphate + tetradecenoate (n-C14:1) | cytosol | 3.1.1.5 | 879090.7.peg.1232 | -
LPLIPAL2A160: Lysophospholipase L2 (2-acylglycerophosphotidate, n-C16:0) | H2O + 2-hexadecanoyl-sn-glycerol 3-phosphate → 2 H+ + Hexadecanoate (n-C16:0) + Glycerol 3-phosphate | cytosol | 3.1.1.5 | 879090.7.peg.1232 | -
LPLIPAL2A161: Lysophospholipase L2 (2-acylglycerophosphotidate, n-C16:1) | H2O + 2-hexadec-9-enoyl-sn-glycerol 3-phosphate → 2 H+ + Hexadecenoate (n-C16:1) + Glycerol 3-phosphate | cytosol | - | 879090.7.peg.1232 | -
LPLIPAL2A180: Lysophospholipase L2 (2-acylglycerophosphotidate, n-C18:0) | H2O + 2-octadecanoyl-sn-glycerol 3-phosphate → 2 H+ + octadecanoate (n-C18:0) + Glycerol 3-phosphate | cytosol | 3.1.1.5 | 879090.7.peg.1232 | -
LPLIPAL2A181: Lysophospholipase L2 (2-acylglycerophosphotidate, n-C18:1) | H2O + 2-octadec-11-enoyl-sn-glycerol 3-phosphate → 2 H+ + octadecenoate (n-C18:1) + Glycerol 3-phosphate | cytosol | - | 879090.7.peg.1232 | -
LPLIPAL2E120: Lysophospholipase L2 (2-acylglycerophosphoethanolamine, n-C12:0) | H2O + 2-Acyl-sn-glycero-3-phosphoethanolamine (n-C12:0) → H+ + laurate + sn-Glycero-3-phosphoethanolamine | cytosol | - | 879090.7.peg.1232 | -
LPLIPAL2E140: Lysophospholipase L2 (2-acylglycerophosphoethanolamine, n-C14:0) | H2O + 2-Acyl-sn-glycero-3-phosphoethanolamine (n-C14:0) → H+ + tetradecanoate (n-C14:0) + sn-Glycero-3-phosphoethanolamine | cytosol | - | 879090.7.peg.1232 | -
LPLIPAL2E141: Lysophospholipase L2 (2-acylglycerophosphoethanolamine, n-C14:1) | H2O + 2-Acyl-sn-glycero-3-phosphoethanolamine (n-C14:1) → H+ + sn-Glycero-3-phosphoethanolamine + tetradecenoate (n-C14:1) | cytosol | - | 879090.7.peg.1232 | -
LPLIPAL2E160: Lysophospholipase L2 (2-acylglycerophosphoethanolamine, n-C16:0) | H2O + 2-Acyl-sn-glycero-3-phosphoethanolamine (n-C16:0) → H+ + Hexadecanoate (n-C16:0) + sn-Glycero-3-phosphoethanolamine | cytosol | 3.1.1.5 | 879090.7.peg.1232 | -
LPLIPAL2E161: Lysophospholipase L2 (2-acylglycerophosphoethanolamine, n-C16:1) | H2O + 2-Acyl-sn-glycero-3-phosphoethanolamine (n-C16:1) → H+ + Hexadecenoate (n-C16:1) + sn-Glycero-3-phosphoethanolamine | cytosol | - | 879090.7.peg.1232 | -
LPLIPAL2E180: Lysophospholipase L2 (2-acylglycerophosphoethanolamine, n-C18:0) | H2O + 2-Acyl-sn-glycero-3-phosphoethanolamine (n-C18:0) → H+ + octadecanoate (n-C18:0) + sn-Glycero-3-phosphoethanolamine | cytosol | 3.1.1.5 | 879090.7.peg.1232 | -
LPLIPAL2E181: Lysophospholipase L2 (2-acylglycerophosphoethanolamine, n-C18:1) | H2O + 2-Acyl-sn-glycero-3-phosphoethanolamine (n-C18:1) → H+ + octadecenoate (n-C18:1) + sn-Glycero-3-phosphoethanolamine | cytosol | - | 879090.7.peg.1232 | -
LPLIPAL2G120: Lysophospholipase L2 (2-acylglycerophosphoglycerol, n-C12:0) | H2O + 2-Acyl-sn-glycero-3-phosphoglycerol (n-C12:0) → H+ + laurate + Glycerophosphoglycerol | cytosol | - | 879090.7.peg.1232 | -
LPLIPAL2G140: Lysophospholipase L2 (2-acylglycerophosphoglycerol, n-C14:0) | H2O + 2-Acyl-sn-glycero-3-phosphoglycerol (n-C14:0) → H+ + tetradecanoate (n-C14:0) + Glycerophosphoglycerol | cytosol | - | 879090.7.peg.1232 | -
LPLIPAL2G141: Lysophospholipase L2 (2-acylglycerophosphoglycerol, n-C14:1) | H2O + 2-Acyl-sn-glycero-3-phosphoglycerol (n-C14:1) → H+ + Glycerophosphoglycerol + tetradecenoate (n-C14:1) | cytosol | - | 879090.7.peg.1232 | -
LPLIPAL2G160: Lysophospholipase L2 (2-acylglycerophosphoglycerol, n-C16:0) | H2O + 2-Acyl-sn-glycero-3-phosphoglycerol (n-C16:0) → H+ + Hexadecanoate (n-C16:0) + Glycerophosphoglycerol | cytosol | - | 879090.7.peg.1232 | -
LPLIPAL2G161: Lysophospholipase L2 (2-acylglycerophosphoglycerol, n-C16:1) | H2O + 2-Acyl-sn-glycero-3-phosphoglycerol (n-C16:1) → H+ + Hexadecenoate (n-C16:1) + Glycerophosphoglycerol | cytosol | - | 879090.7.peg.1232 | -
LPLIPAL2G180: Lysophospholipase L2 (2-acylglycerophosphoglycerol, n-C18:0) | H2O + 2-Acyl-sn-glycero-3-phosphoglycerol (n-C18:0) → H+ + octadecanoate (n-C18:0) + Glycerophosphoglycerol | cytosol | - | 879090.7.peg.1232 | -
LPLIPAL2G181: Lysophospholipase L2 (2-acylglycerophosphoglycerol, n-C18:1) | H2O + 2-Acyl-sn-glycero-3-phosphoglycerol (n-C18:1) → H+ + octadecenoate (n-C18:1) + Glycerophosphoglycerol | cytosol | - | 879090.7.peg.1232 | -

Genes: 879090.7.peg.1785, 879090.7.peg.1624, 879090.7.peg.997, 879090.7.peg.2419, 879090.7.peg.8, 879090.7.peg.1438, 879090.7.peg.1290, 879090.7.peg.1257, 879090.7.peg.1787, 879090.7.peg.1786, 879090.7.peg.1074, 879090.7.peg.1913, 879090.7.peg.1266, 879090.7.peg.1712, 879090.7.peg.1515, 879090.7.peg.594, 879090.7.peg.1265, 879090.7.peg.1232, 879090.7.peg.1369